A KEGG organism pathway
Organism: Pseudomonas putida W619 (Prokaryotes > Bacteria > other Gammaproteobacteria > Pseudomonas)
Projected from a reference pathway through KEGG orthologs, so not all of it need apply to this organism.

## Reaction sequence 1
1) L-Tyrosine <=> 3-(4-Hydroxyphenyl)pyruvate. L-Tyrosine + 2-Oxoglutarate <=> 3-(4-Hydroxyphenyl)pyruvate + L-Glutamate (R00734, EC 2.6.1.57, 2.6.1.9). Catalysed by histidinol-phosphate aminotransferase: PputW619_4248; aromatic-amino-acid transaminase: PputW619_1538, PputW619_2805.
2) 3-(4-Hydroxyphenyl)pyruvate => Homogentisate. 3-(4-Hydroxyphenyl)pyruvate + Oxygen <=> Homogentisate + CO2 (R02521, EC 1.13.11.27). Catalysed by 4-hydroxyphenylpyruvate dioxygenase: PputW619_2440.
3) Homogentisate => 4-Maleylacetoacetate. Homogentisate + Oxygen <=> 4-Maleylacetoacetate (R02519, EC 1.13.11.5). Catalysed by homogentisate 1,2-dioxygenase: PputW619_0817.
4) 4-Maleylacetoacetate <=> 4-Fumarylacetoacetate (R03181, EC 5.2.1.2). Catalysed by maleylacetoacetate isomerase: PputW619_0819.
5) 4-Fumarylacetoacetate => Acetoacetate + Fumarate. Acetoacetate + Fumarate <=> 4-Fumarylacetoacetate + H2O (R01364, EC 3.7.1.2). Catalysed by fumarylacetoacetase: PputW619_0818.

## Further reactions
- 5-Carboxymethyl-2-hydroxymuconate <=> 5-Carboxy-2-oxohept-3-enedioate (R04379, EC 5.3.3.10). Catalysed by 5-carboxymethyl-2-hydroxymuconate isomerase: PputW619_3901.
- 3,4-Dihydroxy-L-phenylalanine => Dopamine. 3,4-Dihydroxy-L-phenylalanine <=> Dopamine + CO2 (R02080, EC 4.1.1.28). Catalysed by aromatic-L-amino-acid/L-tryptophan decarboxylase: PputW619_2223.
- 3,4-Dihydroxyphenylacetaldehyde => 3,4-Dihydroxyphenylacetate. 3,4-Dihydroxyphenylacetaldehyde + NAD+ + H2O <=> 3,4-Dihydroxyphenylacetate + NADH + H+ (R03300, EC 1.2.1.39). Catalysed by phenylacetaldehyde dehydrogenase: PputW619_2946.
- L-Tyrosine => Tyramine. L-Tyrosine <=> Tyramine + CO2 (R00736, EC 4.1.1.28). Catalysed by aromatic-L-amino-acid/L-tryptophan decarboxylase: PputW619_2223.
- Tyramine => 4-Hydroxyphenylacetaldehyde. Tyramine + H2O + Oxygen <=> 4-Hydroxyphenylacetaldehyde + Ammonia + Hydrogen peroxide (R02382, EC 1.4.3.4). Catalysed by monoamine oxidase: PputW619_0482.
- 4-Hydroxyphenylacetaldehyde <=> 4-Hydroxyphenylacetate. 4-Hydroxyphenylacetaldehyde + NAD+ + H2O <=> 4-Hydroxyphenylacetate + NADH + H+ (R02695, EC 1.2.1.39). Catalysed by phenylacetaldehyde dehydrogenase: PputW619_2946.
- Succinate semialdehyde => Succinate. Succinate semialdehyde + NAD+ + H2O <=> Succinate + NADH + H+ (R00713, EC 1.2.1.16). Catalysed by succinate-semialdehyde dehydrogenase / glutarate-semialdehyde dehydrogenase: PputW619_4999.
- Succinate semialdehyde => Succinate. Succinate semialdehyde + NADP+ + H2O <=> Succinate + NADPH + H+ (R00714, EC 1.2.1.16, 1.2.1.79). Catalysed by succinate-semialdehyde dehydrogenase / glutarate-semialdehyde dehydrogenase: PputW619_4999.
- Dopamine => 3,4-Dihydroxyphenylacetaldehyde. Dopamine + H2O + Oxygen <=> 3,4-Dihydroxyphenylacetaldehyde + Ammonia + Hydrogen peroxide (R04300, EC 1.4.3.4). Catalysed by monoamine oxidase: PputW619_0482.
- 3-Methoxytyramine => 3-Methoxy-4-hydroxyphenylacetaldehyde. 3-Methoxytyramine + H2O + Oxygen <=> 3-Methoxy-4-hydroxyphenylacetaldehyde + Hydrogen peroxide + Ammonia (R04890, EC 1.4.3.4). Catalysed by monoamine oxidase: PputW619_0482.
- L-Noradrenaline => 3,4-Dihydroxymandelaldehyde. L-Noradrenaline + H2O + Oxygen <=> 3,4-Dihydroxymandelaldehyde + Ammonia + Hydrogen peroxide (R02532, EC 1.4.3.4). Catalysed by monoamine oxidase: PputW619_0482.
- L-Normetanephrine => 3-Methoxy-4-hydroxyphenylglycolaldehyde. L-Normetanephrine + H2O + Oxygen <=> 3-Methoxy-4-hydroxyphenylglycolaldehyde + Ammonia + Hydrogen peroxide (R04893, EC 1.4.3.4). Catalysed by monoamine oxidase: PputW619_0482.
- L-Adrenaline => 3,4-Dihydroxymandelaldehyde. L-Adrenaline + H2O + Oxygen <=> 3,4-Dihydroxymandelaldehyde + Methylamine + Hydrogen peroxide (R02919, EC 1.4.3.4). Catalysed by monoamine oxidase: PputW619_0482.
- L-Metanephrine => 3-Methoxy-4-hydroxyphenylglycolaldehyde. L-Metanephrine + H2O + Oxygen <=> 3-Methoxy-4-hydroxyphenylglycolaldehyde + Hydrogen peroxide + Methylamine (R04894, EC 1.4.3.4). Catalysed by monoamine oxidase: PputW619_0482.
- 3,4-Dihydroxyphenylethyleneglycol <=> 3,4-Dihydroxymandelaldehyde. 3,4-Dihydroxyphenylethyleneglycol + NAD+ <=> 3,4-Dihydroxymandelaldehyde + NADH + H+ (R04880, EC 1.1.1.1). Catalysed by S-(hydroxymethyl)glutathione dehydrogenase / alcohol dehydrogenase: PputW619_4059; alcohol dehydrogenase, propanol-preferring: PputW619_2066.

This pathway is Tyrosine metabolism - Pseudomonas putida W619.
KEGG pathway ppw00350
Class: Metabolism > Amino acid metabolism

## Modules complete in this genome
- Tyrosine degradation, tyrosine => homogentisate (M00044)
